MegaModel for ASV00839;seqs=17688;samples=366 from 1 members (ModelSEED/MicrobiomeNotebooks): Pentose phosphate pathway
Organism: an organism or community that the file does not name
6 reactions and 6 genes.
The model file names no subsystems; reactions are grouped by the subsystem or pathway that their identifiers have in BiGG, VMH, KEGG or MetaCyc, so a group may be only a fragment of its pathway.

1. alpha-D-Glucose 6-phosphate ketol-isomerase, EC 5.3.1.9
   D-Glucose 6-phosphate ⇌ beta-D-glucose 6-phosphate  (cytosol)
   Genes: C811_RS13595

2. Ribose-5-Phosphate Isomerase, EC 5.3.1.6
   alpha-D-Ribose 5-phosphate ⇌ D-ribulose 5-phosphate(2-)  (cytosol)
   Genes: C811_RS05315

3. Ribulose 5-Phosphate 3-Epimerase, EC 5.1.3.1
   D-ribulose 5-phosphate(2-) ⇌ D-xylulose 5-phosphate(2-)  (cytosol)
   Genes: C811_RS05720

4. Transketolase, EC 2.2.1.1
   alpha-D-Ribose 5-phosphate + D-xylulose 5-phosphate(2-) ⇌ Glyceraldehyde 3-phosphate + Sedoheptulose 7-phosphate  (cytosol)
   Genes: C811_RS07950 or C811_RS07955

5. Transaldolase, EC 2.2.1.2
   Sedoheptulose 7-phosphate + Glyceraldehyde 3-phosphate ⇌ D-Erythrose 4-phosphate + D-Fructose 6-phosphate  (cytosol)
   Genes: C811_RS08120

6. Transketolase, EC 2.2.1.1
   D-Erythrose 4-phosphate + D-xylulose 5-phosphate(2-) ⇌ D-Fructose 6-phosphate + Glyceraldehyde 3-phosphate  (cytosol)
   Genes: C811_RS07950 or C811_RS07955